Membrane bioenergetics in Bacillus subtilis subsp. subtilis str. 168
Subsystem of AzL1_transposed_filled_constrained (YahyaFarooqi/AntiGEM), a genome-scale metabolic model of Bacillus subtilis subsp. subtilis str. 168. It holds 3 reactions and 10 genes.
The model file names no subsystems; reactions are grouped by the subsystem or pathway that their identifiers have in BiGG, VMH, KEGG or MetaCyc, so a group may be only a fragment of its pathway.

reaction | equation | compartment | EC | gene rule | PMID
CYOR3m: Cytochrome c reductase  menaquinol 7 3 protons | 2 Ferricytochrome c C42H50FeN8O6S2 [cytosol] + H+ [cytosol] + Menaquinol 7 [cytosol] -> 2 Ferrocytochrome c C42H50FeN8O6S2 [cytosol] + 3 H+ [extracellular space] + Menaquinone 7 [cytosol] | several | - | qcrA [BSU22560] and qcrB [BSU22550] and qcrC [BSU22540] | -
CYOO3: Cytochrome c oxidase  He   2 | 2 Ferrocytochrome c C42H50FeN8O6S2 [cytosol] + 6 H+ [cytosol] + 0.5 O2 [cytosol] -> 2 Ferricytochrome c C42H50FeN8O6S2 [cytosol] + H2O [cytosol] + 4 H+ [extracellular space] | several | 1.9.3.1 | ctaC [BSU14890] and ctaD [BSU14900] and ctaE [BSU14910] and ctaF [BSU14920] | -
NADH4: NADH dehydrogenase  Menaquinone 7  no proton | H+ + Menaquinone 7 + Nicotinamide adenine dinucleotide - reduced -> Menaquinol 7 + Nicotinamide adenine dinucleotide | cytosol | - | yutJ [BSU32200] or ndh [BSU12290] or yumB [BSU32100] | -